1475-2859-12-118-s6 (pvilaca/metabolicmodels): Nucleotide Metabolism
Organism: an organism or community that the file does not name
27 reactions and 8 genes.

1. adenylate kinase, EC 2.7.4.3
   AMP + ATP ⇌ 2 ADP  (cytosol)
   Genes: CLJU_c40830

2. adenylate kinase (Inorganic triphosphate), EC 2.7.4.3
   AMP + Inorganic triphosphate ⇌ ADP + Diphosphate  (cytosol)
   Genes: CLJU_c40830

3. deoxyuridine phosphorylase, EC 2.4.2.1, 2.4.2.2, 2.4.2.3
   Deoxyuridine + Phosphate ⇌ 2-Deoxy-D-ribose 1-phosphate + Uracil  (cytosol)
   Genes: CLJU_c20750

4. uracil phosphoribosyltransferase, EC 2.4.2.9
   5-Phospho-alpha-D-ribose 1-diphosphate + Uracil → Diphosphate + UMP  (cytosol)
   Genes: CLJU_c02320 or CLJU_c10740

5. nucleoside-diphosphate kinase (ATP:GDP), EC 2.7.4.6
   ATP + GDP ⇌ ADP + GTP  (cytosol)

6. nucleoside-diphosphate kinase (ATP:UDP), EC 2.7.4.6
   ATP + UDP ⇌ ADP + UTP  (cytosol)

7. CTP synthase (NH3), EC 6.3.4.2
   ATP + Ammonium + UTP → ADP + CTP + 2 H+ + Phosphate  (cytosol)
   Genes: CLJU_c02200

8. nucleoside-diphosphate kinase (ATP:CDP), EC 2.7.4.6
   ATP + CDP ⇌ ADP + CTP  (cytosol)

9. CTP synthase (glutamine), EC 6.3.4.2
   ATP + L-Glutamine + H2O + UTP → ADP + CTP + L-Glutamate + 2 H+ + Phosphate  (cytosol)
   Genes: CLJU_c02200

10. Nucleoside triphosphate pyrophosphorylase (utp), EC 3.6.1.8, 3.6.1.9
   H2O + UTP → H+ + Diphosphate + UMP  (cytosol)
   Genes: CLJU_c41680

11. nucleoside-diphosphate kinase (ATP:dTDP), EC 2.7.4.6
   ATP + dTDP ⇌ ADP + dTTP  (cytosol)

12. Nucleoside triphosphate pyrophosphorylase (dttp), EC 3.6.1.19, 3.6.1.9
   dTTP + H2O → dTMP + H+ + Diphosphate  (cytosol)
   Genes: CLJU_c41680

13. nucleoside-diphosphate kinase (ATP:dUDP), EC 2.7.4.6
   ATP + dUDP ⇌ ADP + dUTP  (cytosol)

14. nucleoside-diphosphate kinase (ATP:dCDP), EC 2.7.4.6
   ATP + dCDP ⇌ ADP + dCTP  (cytosol)

15. Nucleoside triphosphate pyrophosphorylase (dctp), EC 3.6.1.12, 3.6.1.65, 3.6.1.9
   dCTP + H2O → dCMP + H+ + Diphosphate  (cytosol)
   Genes: CLJU_c41680

16. Nucleoside triphosphate pyrophosphorylase (ditp), EC 3.6.1.-, 3.6.1.66
   dITP + H2O → dIMP + H+ + Diphosphate  (cytosol)
   Genes: CLJU_c41680

17. Nucleoside triphosphate pyrophosphorylase (gtp), EC 3.6.1.-, 3.6.1.8, 3.6.1.9
   GTP + H2O → GMP + H+ + Diphosphate  (cytosol)
   Genes: CLJU_c41680

18. Nucleoside triphosphate pyrophosphorylase (atp), EC 3.6.1.8, 3.6.1.9
   ATP + H2O → AMP + H+ + Diphosphate  (cytosol)
   Genes: CLJU_c41680

19. Nucleoside triphosphate pyrophosphorylase (itp), EC 3.6.1.-, 3.6.1.8, 3.6.1.9
   H2O + ITP → H+ + IMP + Diphosphate  (cytosol)
   Genes: CLJU_c41680

20. purine-nucleoside phosphorylase (Adenosine), EC 2.4.2.1
   Adenosine + Phosphate ⇌ Adenine + alpha-D-Ribose 1-phosphate  (cytosol)
   Genes: CLJU_c20750

21. adenine phosphoribosyltransferase, EC 2.4.2.7, 2.4.2.8
   Adenine + 5-Phospho-alpha-D-ribose 1-diphosphate → AMP + Diphosphate  (cytosol)
   Genes: CLJU_c33720

22. deoxyadenylate kinase, EC 2.7.4.11, 2.7.4.13, 2.7.4.3
   ATP + dAMP ⇌ ADP + dADP  (cytosol)
   Genes: CLJU_c40830

23. nucleoside-diphosphate kinase (ATP:dADP), EC 2.7.4.6
   ATP + dADP ⇌ ADP + dATP  (cytosol)

24. Nucleoside triphosphate pyrophosphorylase (datp), EC 3.6.1.19, 3.6.1.9
   dATP + H2O → dAMP + H+ + Diphosphate  (cytosol)
   Genes: CLJU_c41680

25. deoxyguanylate kinase (dGMP:ATP), EC 2.7.4.12, 2.7.4.13, 2.7.4.8
   ATP + dGMP ⇌ ADP + dGDP  (cytosol)
   Genes: CLJU_c12520

26. nucleoside-diphosphate kinase (ATP:dGDP), EC 2.7.4.6
   ATP + dGDP ⇌ ADP + dGTP  (cytosol)

27. Nucleoside triphosphate pyrophosphorylase (dgtp), EC 3.6.1.-, 3.6.1.19, 3.6.1.9
   dGTP + H2O → dGMP + H+ + Diphosphate  (cytosol)
   Genes: CLJU_c41680